Fructose and mannose metabolism - Vibrio vulnificus YJ016
KEGG pathway vvy00051
Organism: Vibrio vulnificus YJ016 (Prokaryotes > Bacteria > other Gammaproteobacteria > Vibrio)
Derived from the reference map by orthology, which does not show that the pathway is active here.
Class: Metabolism > Carbohydrate metabolism

[GDP-Man biosynthesis, Fru-6P => GDP-Man (module M01000, complete in this genome)]
(1) D-Fructose 6-phosphate <=> D-Mannose 6-phosphate. D-Mannose 6-phosphate <=> D-Fructose 6-phosphate (R00772, EC 5.3.1.8). Catalysed by mannose-6-phosphate isomerase: VVA1390, VVA0187, VVA1064.
(2) D-Mannose 6-phosphate <=> D-Mannose 1-phosphate (R01818, EC 5.4.2.8). Catalysed by phosphomannomutase: VV0353, VVA1117.
(3) D-Mannose 1-phosphate => GDP-mannose. GTP + D-Mannose 1-phosphate <=> Diphosphate + GDP-mannose (R00885, EC 2.7.7.13). Catalysed by mannose-1-phosphate guanylyltransferase: VV0352.

[GDP-L-Fuc biosynthesis, GDP-Man => GDP-L-Fuc (module M01016, complete in this genome)]
(1) GDP-mannose => GDP-4-dehydro-6-deoxy-D-mannose. GDP-mannose <=> GDP-4-dehydro-6-deoxy-D-mannose + H2O (R00888, EC 4.2.1.47). Catalysed by GDPmannose 4,6-dehydratase: VV0349.
(2) GDP-4-dehydro-6-deoxy-D-mannose => GDP-L-fucose. GDP-L-fucose + NADP+ <=> GDP-4-dehydro-6-deoxy-D-mannose + NADPH + H+ (R05692, EC 1.1.1.271). Catalysed by GDP-L-fucose synthase: VV0350.

[Further reactions]
- D-Fructose 6-phosphate => D-Fructose 1,6-bisphosphate. ATP + D-Fructose 6-phosphate <=> ADP + D-Fructose 1,6-bisphosphate (R00756, EC 2.7.1.11). Catalysed by 6-phosphofructokinase 1: VV3110.
- D-Fructose 1,6-bisphosphate => D-Fructose 6-phosphate. D-Fructose 1,6-bisphosphate + H2O <=> D-Fructose 6-phosphate + Orthophosphate (R00762, EC 3.1.3.11). Catalysed by fructose-1,6-bisphosphatase II: VV3020; fructose-1,6-bisphosphatase I: VV0434.
- D-Fructose 1,6-bisphosphate <=> D-Glyceraldehyde 3-phosphate. D-Fructose 1,6-bisphosphate <=> Glycerone phosphate + D-Glyceraldehyde 3-phosphate (R01068, EC 4.1.2.13). Catalysed by fructose-bisphosphate aldolase, class II: VV2857.
- D-Glyceraldehyde 3-phosphate <=> Glycerone phosphate (R01015, EC 5.3.1.1). Catalysed by triosephosphate isomerase (TIM): VV3025.
- D-Fructose 1-phosphate <=> Glycerone phosphate + D-Glyceraldehyde (R02568, EC 4.1.2.13). Catalysed by fructose-bisphosphate aldolase, class II: VV2857.
- D-Fructose 1-phosphate => D-Fructose 1,6-bisphosphate. ATP + D-Fructose 1-phosphate <=> ADP + D-Fructose 1,6-bisphosphate (R13203, EC 2.7.1.56). Catalysed by 1-phosphofructokinase: VVA0705.
- D-Fructose => D-Fructose 1-phosphate. Protein N(pi)-phospho-L-histidine + D-Fructose <=> Protein histidine + D-Fructose 1-phosphate (R03232, EC 2.7.1.202). Catalysed by fructose PTS system EIIA component: VVA1392, VVA0196; fructose PTS system EIIB component: VVA0191; fructose PTS system EIIBC or EIIC component: VVA0704, VVA1395.
- L-Fucose <=> L-Fuculose (R03163, EC 5.3.1.25, 5.3.1.3). Catalysed by L-fucose/D-arabinose isomerase: VV2179.
- L-Fuculose => L-Fuculose 1-phosphate. ATP + L-Fuculose <=> ADP + L-Fuculose 1-phosphate (R03241, EC 2.7.1.51). Catalysed by L-fuculokinase: VV2178.
- L-Fuculose 1-phosphate => (S)-Lactaldehyde + Glycerone phosphate. L-Fuculose 1-phosphate <=> Glycerone phosphate + (S)-Lactaldehyde (R02262, EC 4.1.2.17). Catalysed by L-fuculose-phosphate aldolase: VV2176.
- D-Mannitol 1-phosphate <=> D-Fructose 6-phosphate. D-Mannitol 1-phosphate + NAD+ <=> D-Fructose 6-phosphate + NADH + H+ (R00758, EC 1.1.1.17). Catalysed by mannitol-1-phosphate 5-dehydrogenase: VV0504.
- Mannitol => D-Mannitol 1-phosphate. Protein N(pi)-phospho-L-histidine + Mannitol <=> Protein histidine + D-Mannitol 1-phosphate (R02704, EC 2.7.1.197). Catalysed by mannitol PTS system EIICBA or EIICB component: VV0505.

[Modules complete in this genome]
- GDP-L-Fuc biosynthesis, GDP-Man => GDP-L-Fuc (M01016)
- GDP-Man biosynthesis, Fru-6P => GDP-Man (M01000)
